De Novo Triacylglycerol Biosynthesis TG(20:0/22:6(4Z,7Z,10Z,13Z,16Z,19Z)/20:4(8Z,11Z,14Z,17Z)) (SMP0019474, PW020349)

Organism: Homo sapiens
Category: Metabolite Pathway / Metabolic

Summary:
A triglyceride (TG, triacylglycerol, TAG, or triacylglyceride) is an ester derived from glycerol and three fatty acids. Triglycerides are the main constituents of body fat in humans and other animals, as well as vegetable fat. They are also present in the blood to enable the bidirectional transference of adipose fat and blood glucose from the liver, and are a major component of human skin oils. (Wikipedia) De novo biosynthesis of triglycerides is also known as the phosphatidic acid pathway, and it is mainly associated with the liver and adipose tissue. All membrane-localized enzymes are coloured dark green in the image. First, dihydroxyacetone phosphate (or glycerone phosphate) from glycolysis is used by the cytosolic enzyme glycerol-3-phosphate dehydrogenase [NAD(+)] to synthesize sn-glycerol 3-phosphate. Second, the mitochondrial outer membrane enzyme glycerol-3-phosphate acyltransferase esterifies an acyl-group to the sn-1 position of sn-glycerol 3-phosphate to form 1-acyl-sn-glycerol 3-phosphate (lysophosphatidic acid or LPA). The next three steps are localized to the endoplasmic reticulum membrane. The enzyme 1-acyl-sn-glycerol-3-phosphate acyltransferase converts LPA into phosphatidic acid (1,2-diacyl-sn-glycerol 3-phosphate) by esterifying an acyl-group to the sn-2 position of the glycerol backbone. Next, magnesium-dependent phosphatidate phosphatase catalyzes the conversion of phosphatidic acid into diacylglycerol. Last, the enzyme diacylglycerol O-acyltransferase synthesizes triacylglycerol from diacylglycerol and a fatty acyl-CoA.

Proteins:
Glycerol-3-phosphate acyltransferase 1, mitochondrial (GPAM, Q9HCL2); Glycerol-3-phosphate dehydrogenase [NAD(+)], cytoplasmic (GPD1, P21695); 1-acyl-sn-glycerol-3-phosphate acyltransferase alpha (AGPAT1, Q99943); Diacylglycerol O-acyltransferase 1 (DGAT1, O75907); Phosphatidate phosphatase LPIN1 (LPIN1, Q14693)

Metabolites:
Coenzyme A; DG(20:0/22:6(4Z,7Z,10Z,13Z,16Z,19Z)/0:0); Dihydroxyacetone phosphate; Docosahexaenoyl-CoA; Eicosanoyl-CoA; Eicosatetraenoyl-CoA; Glycerol 3-phosphate; Hydrogen Ion; LPA(20:0/0:0); NAD; NADH; PA(20:0/22:6(4Z,7Z,10Z,13Z,16Z,19Z)); Phosphate; TG(20:0/22:6(4Z,7Z,10Z,13Z,16Z,19Z)/20:4(8Z,11Z,14Z,17Z)); Water

Reactions and transport:
1. NADH + Dihydroxyacetone phosphate + Hydrogen Ion => NAD + Glycerol 3-phosphate; enzyme: Glycerol-3-phosphate dehydrogenase [NAD(+)], cytoplasmic (GPD1)
2. Eicosanoyl-CoA + Glycerol 3-phosphate => Coenzyme A + LPA(20:0/0:0); enzyme: Glycerol-3-phosphate acyltransferase 1, mitochondrial (GPAM)
3. Docosahexaenoyl-CoA + LPA(20:0/0:0) => Coenzyme A + PA(20:0/22:6(4Z,7Z,10Z,13Z,16Z,19Z)); enzyme: 1-acyl-sn-glycerol-3-phosphate acyltransferase alpha (AGPAT1)
4. Water + PA(20:0/22:6(4Z,7Z,10Z,13Z,16Z,19Z)) => DG(20:0/22:6(4Z,7Z,10Z,13Z,16Z,19Z)/0:0) + Phosphate; enzyme: Phosphatidate phosphatase LPIN1 (LPIN1)
5. DG(20:0/22:6(4Z,7Z,10Z,13Z,16Z,19Z)/0:0) + Eicosatetraenoyl-CoA => Coenzyme A + TG(20:0/22:6(4Z,7Z,10Z,13Z,16Z,19Z)/20:4(8Z,11Z,14Z,17Z)); enzyme: Diacylglycerol O-acyltransferase 1 (DGAT1)

Linked pathways:
Glycolysis via Dihydroxyacetone phosphate

References:
PMID 18238778, PMID 21873652, PMID 16214399, PMID 8944226, PMID 24549054, PMID 7772607, PMID 14702039, PMID 17974005